C5-Branched dibasic acid metabolism in Shewanella violacea (strain JCM 10179 / CIP 106290 / LMG 19151 / DSS12)
Subsystem of Path2Models BMID000000140557, a genome-scale metabolic model of Shewanella violacea (strain JCM 10179 / CIP 106290 / LMG 19151 / DSS12). It holds 5 reactions and 13 genes.
The model assigns no subsystems; reactions are grouped by the KEGG pathway of their KEGG reaction, so a group may be only a fragment of its pathway. Arrows are two-way because the pipeline did not curate directions.

1. R03898 (MNXR15483_i), EC 4.2.1.35
   H2O + citraconate(2-) ⇌ D-erythro-3-methylmalate(2-)  (intracellular)
   Genes: SVI_4047 or SVI_4048
   KEGG R03898

2. (2R,3S)-3-methylmalate:NAD+ oxidoreductase (MNXR14719_i), EC 1.1.1.85, 1.1.1.n5
   NADH(2-) + CO(2) + 2-oxobutanoate ⇌ D-erythro-3-methylmalate(2-) + NAD(+)  (intracellular)
   Genes: SVI_4049
   KEGG R00994

3. (R)-2-Methylmalate hydro-lyase (MNXR7636_i), EC 4.2.1.35
   H2O + citraconate(2-) ⇌ D-citramalate(2-)  (intracellular)
   Genes: SVI_4047 or SVI_4048
   KEGG R03896

4. pyruvate:pyruvate acetaldehydetransferase (decarboxylating) (MNXR392_i), EC 2.2.1.6, 4.1.3.18
   H(+) + 2 pyruvate ⇌ CO(2) + 2-acetyllactate  (intracellular)
   Genes: SVI_2593 or SVI_2594 or SVI_3867 or SVI_3868 or MetaCyc_GCRO_2695_MONOMER or MetaCyc_GCRO_2696_MONOMER or MetaCyc_GCRO_4009_MONOMER or MetaCyc_GCRO_4010_MONOMER
   KEGG R00006, R00226

5. Itaconate:CoA ligase (ADP-forming) (MNXR3139_i), EC 6.2.1.5
   CoA + itaconate(2-) + ATP ⇌ itaconyl-CoA(5-) + ADP + phosphate  (intracellular)
   Genes: SVI_2732 or SVI_2733
   KEGG R02404

Genes: SVI_4047, SVI_4048, SVI_4049, SVI_2593, SVI_2594, SVI_3867, SVI_3868, MetaCyc_GCRO_2695_MONOMER, MetaCyc_GCRO_2696_MONOMER, MetaCyc_GCRO_4009_MONOMER, MetaCyc_GCRO_4010_MONOMER, SVI_2732, SVI_2733